One subsystem of Path2Models BMID000000142174, a genome-scale metabolic model of Lactobacillus amylovorus (strain GRL 1118): 9 reactions and 7 genes.
The model assigns no subsystems; reactions are grouped by the KEGG pathway of their KEGG reaction, so a group may be only a fragment of its pathway. Arrows are two-way because the pipeline did not curate directions.

1. L-Glutamate:ammonia ligase (ADP-forming), EC 6.3.1.2
   H(+) + L-glutamine zwitterion + ADP + phosphate ⇌ NH4(+) + ATP + L-glutamate  (intracellular)
   Genes: glnA
   KEGG R00253

2. L-Glutamine amidohydrolase, EC 1.4.1.13, 1.4.7.1, 3.5.1.2, 3.5.1.38, 4.3.3.6, 6.3.5.4, 6.3.5.5
   H2O + L-glutamine zwitterion ⇌ NH4(+) + L-glutamate  (intracellular)
   Genes: glnA
   KEGG R00256

3. ATP:carbamate phosphotransferase, EC 2.7.2.2
   2 H(+) + carbamoyl phosphate(2-) + ADP ⇌ CO(2) + NH4(+) + ATP  (intracellular)
   Genes: arcC
   KEGG R00150

4. L-ornithine carboxy-lyase (putrescine-forming), EC 4.1.1.17
   H(+) + L-ornithinium(1+) ⇌ putrescine + CO(2)  (intracellular)
   Genes: LAB52_RS05035
   KEGG R00670

5. Carbon-dioxide:ammonia ligase (ADP-forming,carbamate-phosphorylating), EC 6.3.4.16
   3 H(+) + carbamoyl phosphate(2-) + 2 ADP + phosphate ⇌ CO(2) + NH4(+) + H2O + 2 ATP  (intracellular)
   Genes: arcC
   KEGG R00149

6. L-Arginine iminohydrolase, EC 3.5.3.15, 3.5.3.6
   H2O + L-argininium(1+) ⇌ NH4(+) + L-citrulline zwitterion  (intracellular)
   Genes: arcA
   KEGG R00552

7. Carbamoyl-phosphate:L-ornithine carbamoyltransferase, EC 2.1.3.3
   H(+) + L-citrulline zwitterion + phosphate ⇌ L-ornithinium(1+) + carbamoyl phosphate(2-)  (intracellular)
   Genes: argF
   KEGG R01398

8. L-Arginine,NADPH:oxygen oxidoreductase (nitric-oxide-forming), EC 1.14.13.165, 1.14.13.39
   4 H2O + 2 L-citrulline zwitterion + 2 nitric oxide + 3 NADP(+) ⇌ H(+) + 4 dioxygen + 3 NADPH + 2 L-argininium(1+)  (intracellular)
   Genes: arcA
   KEGG R00557

9. R00135, EC 3.4.11.5
   H2O + a peptide ⇌ L-proline + a peptide  (intracellular)
   Genes: pepI or LAB52_RS08185
   KEGG R00135

Genes: arcC, glnA, argF, pepI, LAB52_RS08185, LAB52_RS05035, arcA

Subsystem: Arginine and proline metabolism